One subsystem of 376_genome (pavan-kumar-s/community_modelling), a genome-scale metabolic model of an organism or community that the file does not name: 4 reactions and 2 genes.

- NAD + Lithocholate <-> H+ + NADH + 3-Oxo-5beta-cholanate in the cytosol. 3alpha-Hydroxy-5beta-cholanate:NAD+ oxidoreductase (EC 1.1.1.52), encoded by NODE_1_1503583_1501955.
- NAD + Isolithocholate <-> H+ + NADH + 3-Oxo-5beta-cholanate in the cytosol. 3beta-hydroxycholanate 3-dehydrogenase (NAD+) forming isoLCA (EC 1.1.1.391), encoded by NODE_2_241252_242076.
- NAD + 3beta,12alpha-dihydroxy-5beta-cholan-24-oate <-> H+ + NADH + (5beta,12alpha)-12-hydroxy-3-oxocholan-24-oate in the cytosol. 3beta-hydroxycholanate 3-dehydrogenase (NAD+) forming isoDCA (EC 1.1.1.391), encoded by NODE_2_241252_242076.
- NAD + Deoxycholate <-> H+ + NADH + (5beta,12alpha)-12-hydroxy-3-oxocholan-24-oate in the cytosol. 3alpha-hydroxycholanate dehydrogenase (NAD+) utilizing DCA (EC 1.1.1.52), encoded by NODE_1_1503583_1501955.

Subsystem: ISOBILE-BIOSYN